One subsystem of Path2Models BMID000000142760, a genome-scale metabolic model of Mycobacterium massiliense str. GO 06: 2 reactions and 1 gene.
The model assigns no subsystems; reactions are grouped by the KEGG pathway of their KEGG reaction, so a group may be only a fragment of its pathway. Arrows are two-way because the pipeline did not curate directions.

reaction | equation | compartment | EC | gene rule | PMID
3alpha,7alpha-dihydroxy-5beta-cholestanoyl-CoA 25-epimerase | (25R)-3alpha,7alpha-dihydroxy-5beta-cholestan-26-oyl-CoA(4-) <-> (25S)-3α,7α-dihydroxy-5β-cholestanoyl-CoA | intracellular | 5.1.99.4 | MYCMA_0433 | -
3alpha,7alpha,12alpha-trihydroxy-5beta-cholestan-26-oyl-CoA 25-epimerase | (25R)-3alpha,7alpha,12alpha-trihydroxy-5beta-cholestan-26-oyl-CoA(4-) <-> (25S)-3α,7α,12α-trihydroxy-5β-cholestanoyl-CoA | intracellular | 5.1.99.4 | MYCMA_0433 | -

Subsystem: Primary bile acid biosynthesis